AGORA 1.03 Gordonia rubripertincta NBRC 101908: Fatty acid oxidation
Organism: Gordonia rubripertincta NBRC 101908
9 reactions and 24 genes.

1. acetyl-CoA C-acyltransferase (butanoyl-CoA) (r) (ACACT2r), EC 2.3.1.16, 2.3.1.9
   Acetyl-CoA + Butanoyl-CoA <=> 3-Oxohexanoyl-CoA + CoA  (cytosol)
   Genes: g.23931.CDS.1646 or (g.23931.CDS.533 or g.23931.CDS.1622 or g.23931.CDS.3685 or g.23931.CDS.3947 or g.23931.CDS.2271 or g.23931.CDS.1981 or g.23931.CDS.1592 or g.23931.CDS.4096 or g.23931.CDS.3729 or g.23931.CDS.2250 or g.23931.CDS.1704) or (g.23931.CDS.2271 or g.23931.CDS.4672 or g.23931.CDS.1981 or g.23931.CDS.2147 or g.23931.CDS.2210 or g.23931.CDS.3032 or g.23931.CDS.3685 or g.23931.CDS.533 or g.23931.CDS.3947 or g.23931.CDS.4096 or g.23931.CDS.3729 or g.23931.CDS.1704 or g.23931.CDS.3936 or g.23931.CDS.1592)

2. acetyl-CoA C-acyltransferase (hexanoyl-CoA) (r) (ACACT3r), EC 2.3.1.9
   Acetyl-CoA + Hexanoyl-CoA (n-C6:0CoA) <=> 3-Oxooctanoyl-CoA + CoA  (cytosol)
   Genes: g.23931.CDS.1646 or (g.23931.CDS.1981 or g.23931.CDS.2271 or g.23931.CDS.3947 or g.23931.CDS.1622 or g.23931.CDS.533 or g.23931.CDS.3685 or g.23931.CDS.2250 or g.23931.CDS.1704 or g.23931.CDS.3729 or g.23931.CDS.4096 or g.23931.CDS.1592)

3. acetyl-CoA C-acyltransferase (octanoyl-CoA) (r) (ACACT4r), EC 2.3.1.16, 2.3.1.9
   Acetyl-CoA + Octanoyl-CoA (n-C8:0CoA) <=> 3-Oxodecanoyl-CoA + CoA  (cytosol)
   Genes: g.23931.CDS.1646 or (g.23931.CDS.4096 or g.23931.CDS.3729 or g.23931.CDS.1704 or g.23931.CDS.2250 or g.23931.CDS.1592 or g.23931.CDS.2271 or g.23931.CDS.1981 or g.23931.CDS.3685 or g.23931.CDS.1622 or g.23931.CDS.533 or g.23931.CDS.3947)

4. acetyl-CoA C-acyltransferase (decanoyl-CoA) (r) (ACACT5r), EC 2.3.1.9
   Acetyl-CoA + Decanoyl-CoA (n-C10:0CoA) <=> 3-Oxododecanoyl-CoA + CoA  (cytosol)
   Genes: g.23931.CDS.1646 or (g.23931.CDS.1592 or g.23931.CDS.2250 or g.23931.CDS.1704 or g.23931.CDS.3729 or g.23931.CDS.4096 or g.23931.CDS.3947 or g.23931.CDS.1622 or g.23931.CDS.533 or g.23931.CDS.3685 or g.23931.CDS.1981 or g.23931.CDS.2271)

5. acetyl-CoA C-acyltransferase (dodecanoyl-CoA) (r) (ACACT6r), EC 2.3.1.16, 2.3.1.9
   Acetyl-CoA + Dodecanoyl-CoA (n-C12:0CoA) <=> 3-Oxotetradecanoyl-CoA + CoA  (cytosol)
   Genes: g.23931.CDS.1646 or (g.23931.CDS.1592 or g.23931.CDS.4096 or g.23931.CDS.3729 or g.23931.CDS.1704 or g.23931.CDS.2250 or g.23931.CDS.3685 or g.23931.CDS.533 or g.23931.CDS.1622 or g.23931.CDS.3947 or g.23931.CDS.2271 or g.23931.CDS.1981)

6. acetyl-CoA C-acyltransferase (tetradecanoyl-CoA) (r) (ACACT7r), EC 2.3.1.155, 2.3.1.16, 2.3.1.9
   Acetyl-CoA + Tetradecanoyl-CoA (n-C14:0CoA) <=> 3-oxopalmitoyl-CoA(4-) + CoA  (cytosol)
   Genes: g.23931.CDS.1646 or (g.23931.CDS.2271 or g.23931.CDS.1981 or g.23931.CDS.3685 or g.23931.CDS.533 or g.23931.CDS.1622 or g.23931.CDS.3947 or g.23931.CDS.3729 or g.23931.CDS.4096 or g.23931.CDS.1704 or g.23931.CDS.2250 or g.23931.CDS.1592)

7. Acetyl Coenzyme A Carboxylase (ACCOAC), EC 6.4.1.2
   Acetyl-CoA + ATP + Bicarbonate => ADP + H+ + Malonyl-CoA + phosphate  (cytosol)
   Genes: g.23931.CDS.358

8. Malonyl Coenzyme A-Acp Transacylase (MCOATA), EC 2.3.1.-, 2.3.1.0, 2.3.1.39
   acyl carrier protein + Malonyl-CoA <=> CoA + Malonyl-[acyl-carrier protein]  (cytosol)
   Genes: g.23931.CDS.3139 or g.23931.CDS.3934

9. Acetyl Coenzyme A Acp Transacylase (ACOATA), EC 2.3.1.-, 2.3.1.179, 2.3.1.180
   acyl carrier protein + Acetyl-CoA <=> Acetyl-ACP + CoA  (cytosol)
   Genes: (g.23931.CDS.115 or g.23931.CDS.3035) and (g.23931.CDS.4039 or g.23931.CDS.4496)

Genes: g.23931.CDS.1646, g.23931.CDS.533, g.23931.CDS.1622, g.23931.CDS.3685, g.23931.CDS.3947, g.23931.CDS.2271, g.23931.CDS.1981, g.23931.CDS.1592, g.23931.CDS.4096, g.23931.CDS.3729, g.23931.CDS.2250, g.23931.CDS.1704, g.23931.CDS.4672, g.23931.CDS.2147, g.23931.CDS.2210, g.23931.CDS.3032, g.23931.CDS.3936, g.23931.CDS.358, g.23931.CDS.115, g.23931.CDS.3035, g.23931.CDS.4039, g.23931.CDS.4496, g.23931.CDS.3139, g.23931.CDS.3934